199.901 (emmamglass/PATHGENN): Glucosinolate biosynthesis
Organism: Campylobacter concisus
6 reactions and 1 gene.
The model file names no subsystems; reactions are grouped by the subsystem or pathway that their identifiers have in BiGG, VMH, KEGG or MetaCyc, so a group may be only a fragment of its pathway.
Gene identifiers with a prefix, such as cco:CCC13826_2194, appear to be sequence matches in KEGG and can belong to other species.

1. 2-(2'-methylthio)ethylmalate hydroxymutase (rxn13975_c), EC 5.4.4.-
   2-(2'-Methylthio)ethylmalate <-> 3-(2'-Methylthio)ethylmalate  (cytosol)
   Genes: cco:CCC13826_2194

2. 2-(3'-methylthio)heptylmalate hydroxymutase (rxn14156_c), EC 5.4.4.-
   2-(7'-Methylthio)heptylmalate <-> 3-(7'-Methylthio)heptylmalate  (cytosol)
   Genes: cco:CCC13826_2194

3. 2-(3'-methylthio)butylmalate hydroxymutase (rxn14059_c), EC 5.4.4.-
   2-(4'-Methylthio)butylmalate <-> 3-(4'-Methylthio)butylmalate  (cytosol)
   Genes: cco:CCC13826_2194

4. 2-(3'-methylthio)pentylmalate hydroxymutase (rxn14278_c), EC 5.4.4.-
   2-(5'-Methylthio)pentylmalate <-> 3-(5'-Methylthio)pentylmalate  (cytosol)
   Genes: cco:CCC13826_2194

5. 2-(3'-methylthio)hexylmalate hydroxymutase (rxn13995_c), EC 5.4.4.-
   2-(6'-Methylthio)hexylmalate <-> 3-(6'-Methylthio)hexylmalate  (cytosol)
   Genes: cco:CCC13826_2194

6. 2-(3'-methylthio)propylmalate hydroxymutase (rxn14248_c), EC 5.4.4.-
   2-(3'-Methylthio)propylmalate <-> 3-(3'-Methylthio)propylmalate  (cytosol)
   Genes: cco:CCC13826_2194